EMBL GEMs Bacteroides pyogenes JCM 10003: Exchange and demand reactions
Organism: Bacteroides pyogenes JCM 10003
136 reactions.

Boundary reactions, extracellular space, both ways: (S)-Propane-1,2-diol; D-Glucose; H2O; Meso-2,6-Diaminoheptanedioate; H+; 2-Oxobutanoate; 2-Phosphoglycolate; 3-Methylbutanoic acid; 4-Hydroxy-L-threonine; Chloride; 5-Dehydro-D-gluconate; L-Arabinose; Acetaldehyde; Acetate; Choline; Phosphate; O-Acetyl-L-serine; Adenosine; Inosine; Ammonium; Adenine; Agmatine; 2-Oxoglutarate; L-Malate; D-Alanyl-D-alanine; L-Asparagine; L-Cysteine; L-Glutamine; L-Threonine; L-Arginine; Allantoin; Maltose; Maltotriose; Starch n=1200 repeat units (300 repeat units amylose, 900 repeat units amylopectin, corresponds to potatoe starch); Amylose (n=300 repeat units, alpha-1,4-glc); N-Acetyl-D-glucosamine(anhydrous)N-Acetylmuramic acid; D Arabinose; Fe3+; Ornithine; L-Phenylalanine; Arsenite; Arsenate; Potassium; Methanol; Butyrate (n-C4:0); Calcium; Choline sulfate; Citrate; Magnesium; Mn2+; Co2+; Zinc; Succinate; Formate; CO2; Cu2+; O2; L-Glutamate; Cytidine; Deoxyadenosine; Deoxyinosine; Decanoate (n-C10:0); Deoxycytidine; Dodecanoate (n-C12:0); Deoxyguanosine; Dihydroxyacetone; Deoxyuridine; Phosphoethanolamine KDO(2)-lipid (A); Tetradecanoate (n-C14:0); Ethanolamine; Ethanol; H2; Fe2+; Folate; L-Fucose; Fumarate; D-Glucose 1-phosphate; Alpha-D-Galactose 1-phosphate; D-Galactose; Galactitol; Reduced glutathione; D-Gluconate; D-Glucuronate; Glycolate; Glycogen (n=1500 repeat units) (glc alpha 1,4/6 glc); Glycerol; Guanosine; Oxidized glutathione; Hydrogen peroxide; Guanine; Hydrogen sulfide; L-Histidine; 4-Hydroxyphenylacetate; Hypoxanthine; L-Idonate; L-Isoleucine; Myo-Inositol; KDO(2)-lipid IV(A); Lactose; Laminaribiose; Laminarin (n=30 repeat units, beta -1,3 glc); Maltoheptaose; D-Mannose 6-phosphate; Melibiose; L-Methionine; Undecaprenyl-diphospho-N-acetylmuramoyl-(N-acetylglucosamine)-L-ala-D-glu-meso-2,6-diaminopimeloyl-D-ala-D-ala; Methanesulfonate; Nitrous oxide; NMN; Nitrite; Nitrate; Nitric oxide; Uridine; Octanoate (n-C8:0); Phenylacetic acid; Propionate (n-C3:0); Putrescine; Pullulan (n=1200 repeat units, alpha-1,4 and alph-1,6 bounds); Pyridoxamine; Pyridoxine; Pyruvate; Sulfate; L-Valine; Spermidine; L-Rhamnose; Sulfur; D-tartrate; L-tartrate; Thymidine; Toluene; Tetradecenoate (n-C14:1); Uracil; Xanthine; Xanthosine; D-Xylose.
Boundary reactions, cytosol, leaves the system: 4-Hydroxy-benzyl alcohol.